One subsystem of 36834.0 (lanl/friendlyNets), a genome-scale metabolic model of Clostridium celatum: 70 reactions and 64 genes.
The model file names no subsystems; reactions are grouped by the subsystem or pathway that their identifiers have in BiGG, VMH, KEGG or MetaCyc, so a group may be only a fragment of its pathway.

1. XTP pyrophosphohydrolase, EC 3.6.1.-, 3.6.1.19, 3.6.1.66
   XTP + H2O => XMP + PPi + 2 H+  (cytosol)
   Genes: MCE9655880.1

2. Xanthosine-5'-phosphate:L-glutamine amido-ligase (AMP-forming), EC 6.3.5.2
   H2O + ATP + L-Glutamine + XMP => PPi + AMP + L-Glutamate + 3 H+ + GMP  (cytosol)
   Genes: MCE9655892.1 or MCE9655892.1

3. Guanosine 5'-monophosphate phosphohydrolase, EC 3.1.3.5
   GMP + H2O => Guanosine + Phosphate  (cytosol)
   Genes: MCE9654312.1 or MCE9654331.1 or MCE9653993.1 or MCE9655767.1

4. guanosine:phosphate alpha-D-ribosyltransferase, EC 2.4.2.1, 2.4.2.15
   Phosphate + Guanosine <=> Guanine + Ribose 1-phosphate  (cytosol)
   Genes: MCE9656447.1 or MCE9656309.1

5. GMP:diphosphate 5-phospho-alpha-D-ribosyltransferase, EC 2.4.2.22, 2.4.2.7, 2.4.2.8
   PRPP + Guanine => PPi + H+ + GMP  (cytosol)
   Genes: MCE9656639.1 or MCE9654318.1

6. ATP:GMP phosphotransferase, EC 2.7.4.8
   ATP + H+ + GMP <=> ADP + GDP  (cytosol)
   Genes: MCE9656810.1 or MCE9653817.1 or MCE9655758.1

7. Deoxyguanosine:orthophosphate ribosyltransferase, EC 2.4.2.1, 2.4.2.4
   Phosphate + Deoxyguanosine <=> Guanine + deoxyribose-1-phosphate  (cytosol)
   Genes: MCE9656447.1 or MCE9656309.1

8. Guanine aminohydrolase, EC 3.5.4.3
   H2O + H+ + Guanine => NH3 + XAN  (cytosol)
   Genes: MCE9656722.1

9. hypoxanthine:NAD+ oxidoreductase, EC 1.17.1.4
   NAD + H2O + HYXN <=> NADH + XAN + H+  (cytosol)
   Genes: MCE9656724.1 or MCE9656721.1 or MCE9655255.1 or MCE9656725.1 or MCE9656723.1 or MCE9655255.1 or MCE9656720.1

10. xanthine:NAD+ oxidoreductase, EC 1.1.1.204, 1.17.1.4
   H2O + NAD + XAN => Urate + NADH + H+  (cytosol)
   Genes: (MCE9655255.1 or MCE9656725.1) and (MCE9656723.1 or MCE9655255.1 or MCE9656720.1) and (MCE9656724.1 or MCE9656721.1)

11. XMP:pyrophosphate phosphoribosyltransferase, EC 2.4.2.22, 2.4.2.8
   PRPP + XAN => PPi + H+ + XMP  (cytosol)
   Genes: MCE9654928.1

12. Xanthosine 5'-phosphate phosphohydrolase, EC 3.1.3.5
   H2O + XMP => Xanthosine + Phosphate  (cytosol)
   Genes: MCE9654312.1 or MCE9654331.1 or MCE9653993.1 or MCE9655767.1

13. Xanthosine:orthophosphate ribosyltransferase, EC 2.4.2.-, 2.4.2.1
   Phosphate + Xanthosine <=> XAN + Ribose 1-phosphate  (cytosol)
   Genes: MCE9656447.1 or MCE9656309.1

14. inosine:phosphate alpha-D-ribosyltransferase, EC 2.4.2.1, 2.4.2.15
   Inosine + Phosphate <=> Ribose 1-phosphate + HYXN  (cytosol)
   Genes: MCE9656447.1 or MCE9656309.1

15. IMP:diphosphate phospho-D-ribosyltransferase, EC 2.4.2.8
   PRPP + HYXN => IMP + PPi + H+  (cytosol)
   Genes: MCE9656639.1 or MCE9654318.1

16. IMP:L-aspartate ligase (GDP-forming), EC 6.3.4.4
   GTP + L-Aspartate + IMP => Phosphate + GDP + 2 H+ + Adenylosuccinate  (cytosol)
   Genes: MCE9656596.1

17. N6-(1,2-dicarboxyethyl)AMP AMP-lyase (fumarate-forming), EC 4.3.2.2
   Adenylosuccinate <=> AMP + Fumarate  (cytosol)
   Genes: MCE9656657.1 or MCE9656657.1

18. 1-(5'-Phosphoribosyl)-5-amino-4-(N-succinocarboxamide)-imidazole AMP-lyase, EC 4.3.2.2
   SAICAR <=> H+ + Fumarate + AICAR  (cytosol)
   Genes: MCE9656657.1

19. 1-(5'-Phosphoribosyl)-5-amino-4-imidazolecarboxamide:pyrophosphate phosphoribosyltransferase, EC 2.4.2.7
   AICAR + PPi + H+ <=> 5-Amino-4-imidazolecarboxyamide + PRPP  (cytosol)
   Genes: MCE9656348.1

20. AMP:diphosphate phospho-D-ribosyltransferase, EC 2.4.2.7, 2.4.2.8
   PRPP + Adenine => PPi + AMP + H+  (cytosol)
   Genes: MCE9656348.1

21. 5-phosphoribosylamine:diphosphate phospho-alpha-D-ribosyltransferase (glutamate-amidating), EC 2.4.2.14
   H2O + L-Glutamine + PRPP => 5-Phosphoribosylamine + PPi + L-Glutamate + H+  (cytosol)
   Genes: MCE9654026.1

22. 5-Phospho-D-ribosylamine:glycine ligase (ADP-forming), EC 6.3.4.13
   ATP + Glycine + 5-Phosphoribosylamine => ADP + Phosphate + H+ + GAR  (cytosol)
   Genes: MCE9654030.1

23. 10-Formyltetrahydrofolate:5'-phosphoribosylglycinamide formyltransferase, EC 2.1.2.2
   10-Formyltetrahydrofolate + GAR <=> H+ + Tetrahydrofolate + N-Formyl-GAR  (cytosol)
   Genes: MCE9654028.1

24. 10-Formyltetrahydrofolate:5'-phosphoribosyl-5-amino-4-imidazolecarboxamide formyltransferase, EC 2.1.2.3
   10-Formyltetrahydrofolate + AICAR <=> Tetrahydrofolate + FAICAR  (cytosol)
   Genes: MCE9654029.1

25. IMP 1,2-hydrolase (decyclizing), EC 2.1.2.3, 3.5.4.10
   H2O + IMP <=> FAICAR  (cytosol)
   Genes: MCE9654029.1

26. 5'-Phosphoribosylformylglycinamide:L-glutamine amido-ligase (ADP-forming), EC 6.3.5.3
   H2O + ATP + L-Glutamine + N-Formyl-GAR => ADP + Phosphate + L-Glutamate + H+ + 5'-Phosphoribosylformylglycinamidine  (cytosol)
   Genes: MCE9654023.1 and MCE9654023.1

27. 2-(Formamido)-N1-(5-phosphoribosyl)acetamidine cyclo-ligase (ADP-forming), EC 6.3.3.1
   5'-Phosphoribosylformylglycinamidine + ATP => AIR + ADP + Phosphate + H+  (cytosol)
   Genes: MCE9654027.1

28. Inosine 5'-monophosphate phosphohydrolase, EC 3.1.3.5, 3.1.3.99
   H2O + IMP => Phosphate + Inosine  (cytosol)
   Genes: MCE9654312.1 or MCE9654331.1 or MCE9653993.1 or MCE9655767.1

29. IMP:NAD+ oxidoreductase, EC 1.1.1.205
   H2O + NAD + IMP <=> NADH + H+ + XMP  (cytosol)
   Genes: MCE9655893.1

30. Deoxyinosine:orthophosphate ribosyltransferase, EC 2.4.2.1, 2.4.2.4
   Phosphate + Deoxyinosine <=> HYXN + deoxyribose-1-phosphate  (cytosol)
   Genes: MCE9656447.1 or MCE9656309.1

31. Deoxyadenosine:orthophosphate ribosyltransferase, EC 2.4.2.1
   Phosphate + Deoxyadenosine <=> Adenine + deoxyribose-1-phosphate  (cytosol)
   Genes: MCE9656447.1 or MCE9656309.1

32. Adenine aminohydrolase, EC 3.5.4.2
   H2O + H+ + Adenine => NH3 + HYXN  (cytosol)
   Genes: MCE9655989.1

33. Adenosine:phosphate alpha-D-ribosyltransferase, EC 2.4.2.1
   Phosphate + Adenosine <=> Adenine + Ribose 1-phosphate  (cytosol)
   Genes: MCE9656447.1 or MCE9656309.1

34. guanosine-3',5'-bis(diphosphate) 3'-diphosphohydrolase, EC 3.1.7.2
   Guanosine 3',5'-bis(diphosphate) + H2O => GDP + PPi  (cytosol)
   Genes: MCE9656347.1

35. ATP:AMP phosphotransferase, EC 2.7.4.3
   ATP + AMP + H+ <=> 2 ADP  (cytosol)
   Genes: MCE9655433.1

36. 2'-Deoxyguanosine 5'-triphosphate:oxydized-thioredoxin 2'-oxidoreductase, EC 1.17.4.2
   GTP + trdrd => H2O + dGTP + trdox  (cytosol)
   Genes: MCE9654866.1 or MCE9656007.1

37. dGTP:pyruvate 2-O-phosphotransferase, EC 2.7.1.40
   dGTP + Pyruvate <=> dGDP + Phosphoenolpyruvate + H+  (cytosol)
   Genes: MCE9656093.1 or MCE9654597.1

38. dATP:pyruvate 2-O-phosphotransferase, EC 2.7.1.40
   Pyruvate + dATP <=> Phosphoenolpyruvate + H+ + dADP  (cytosol)
   Genes: MCE9656093.1 or MCE9654597.1

39. ATP:dAMP phosphotransferase, EC 2.7.4.11, 2.7.4.3
   ATP + H+ + dAMP <=> ADP + dADP  (cytosol)
   Genes: MCE9655433.1

40. ATP:dADP phosphotransferase, EC 2.7.4.6
   ATP + dADP <=> ADP + dATP  (cytosol)
   Genes: MCE9653982.1

41. ATP:(d)GMP phosphotransferase, EC 2.7.4.12, 2.7.4.8
   ATP + H+ + dGMP <=> ADP + dGDP  (cytosol)
   Genes: MCE9653817.1 or MCE9655758.1

42. ATP:dGDP phosphotransferase, EC 2.7.4.6
   ATP + dGDP <=> ADP + dGTP  (cytosol)
   Genes: MCE9653982.1

43. dGTP triphosphohydrolase, EC 3.1.5.1
   H2O + dGTP <=> Deoxyguanosine + Triphosphate  (cytosol)
   Genes: MCE9655778.1

44. ATP:deoxyguanosine 5'-phosphotransferase, EC 2.7.1.113
   ATP + Deoxyguanosine => ADP + H+ + dGMP  (cytosol)
   Genes: MCE9654014.1 and MCE9654014.1

45. 2'-Deoxyguanosine 5'-monophosphate phosphohydrolase, EC 3.1.3.5
   dGMP + H2O => Deoxyguanosine + Phosphate  (cytosol)
   Genes: MCE9654312.1 or MCE9654331.1 or MCE9653993.1 or MCE9655767.1

46. 2'-Deoxyguanosine 5'-triphosphate diphosphohydrolase, EC 3.6.1.-, 3.6.1.19
   H2O + dGTP => PPi + 2 H+ + dGMP  (cytosol)
   Genes: MCE9656434.1

47. ATP:GDP phosphotransferase, EC 2.7.4.6
   ATP + GDP <=> ADP + GTP  (cytosol)
   Genes: MCE9653982.1

48. Adenosine 5'-monophosphate phosphohydrolase, EC 3.1.3.5
   H2O + AMP => Phosphate + Adenosine  (cytosol)
   Genes: MCE9654312.1 or MCE9654331.1

49. 5-carboxyamino-1-(5-phospho-D-ribosyl)imidazole carboxymutase, EC 5.4.99.18
   5-phosphoribosyl-5-carboxyaminoimidazole <=> 5'-Phosphoribosyl-4-carboxy-5-aminoimidazole  (cytosol)
   Genes: MCE9654024.1

50. 1-(5-Phosphoribosyl)-5-amino-4-carboxyimidazole:L-aspartate ligase (ADP-forming), EC 6.3.2.6
   5'-Phosphoribosyl-4-carboxy-5-aminoimidazole + ATP + L-Aspartate => SAICAR + ADP + Phosphate + H+  (cytosol)
   Genes: MCE9654025.1

51. ATP:IDP phosphotransferase, EC 2.7.4.6
   ATP + IDP <=> ADP + ITP  (cytosol)
   Genes: MCE9653982.1

52. Inosine 5'-triphosphate pyrophosphohydrolase, EC 3.6.1.-, 3.6.1.19, 3.6.1.8
   ITP + H2O => PPi + 2 H+ + IMP  (cytosol)
   Genes: MCE9655880.1

53. ADPribose ribophosphohydrolase, EC 3.6.1.-, 3.6.1.13, 3.6.1.21
   ADPribose + H2O => AMP + 2 H+ + ribose-5-phosphate  (cytosol)
   Genes: MCE9654691.1 or MCE9655719.1

54. 2'-Deoxyadenosine 5'-diphosphate:oxidized-thioredoxin 2'-oxidoreductase, EC 1.17.4.1
   ADP + trdrd => H2O + dADP + trdox  (cytosol)
   Genes: MCE9655412.1 or MCE9655411.1

55. GTP:pyruvate 2-O-phosphotransferase, EC 2.7.1.40
   Pyruvate + GTP => GDP + Phosphoenolpyruvate + H+  (cytosol)
   Genes: MCE9656093.1 or MCE9654597.1

56. ATP:GTP 3'-diphosphotransferase, EC 2.7.6.5
   ATP + GTP => Guanosine 5'-triphosphate,3'-diphosphate + AMP + 2 H+  (cytosol)
   Genes: MCE9655015.1 or MCE9656347.1

57. ATP diphosphate-lyase (cyclizing; 3',5'-cyclic-AMP-forming), EC 4.6.1.1
   ATP => cAMP + PPi + H+  (cytosol)
   Genes: MCE9655128.1 or MCE9654986.1

58. Urea amidohydrolase, EC 3.5.1.5
   H2O + 2 H+ + Urea => CO2 + 2 NH3  (cytosol)
   Genes: (MCE9656332.1 and MCE9656333.1 and MCE9656334.1) or (MCE9656329.1 and MCE9656328.1 and MCE9656330.1 and MCE9656331.1)

59. 2',3'-Cyclic AMP 3'-nucleotidohydrolase, EC 3.1.4.16
   2',3'-Cyclic AMP + H2O => 3'-AMP + H+  (cytosol)
   Genes: MCE9656062.1 or MCE9654312.1 or MCE9654331.1

60. 2',3'-Cyclic GMP 3'-nucleotidohydrolase, EC 3.1.4.16
   2',3'-Cyclic GMP + H2O => Gp + H+  (cytosol)
   Genes: MCE9656062.1 or MCE9654312.1 or MCE9654331.1

61. GTP phosphohydrolase (vesicle-releasing), EC 3.6.1.15, 3.6.1.5, 3.6.5.1
   H2O + GTP => Phosphate + GDP + H+  (cytosol)
   Genes: MCE9653828.1

62. GTP diphosphohydrolase (diphosphate-forming), EC 3.6.1.19, 3.6.1.8
   H2O + GTP => PPi + 2 H+ + GMP  (cytosol)
   Genes: MCE9656434.1

63. 2'-Deoxyguanosine 5'-diphosphate:oxidized-thioredoxin 2'-oxidoreductase, EC 1.17.4.1
   GDP + trdrd => H2O + dGDP + trdox  (cytosol)
   Genes: MCE9655412.1 or MCE9655411.1 or MCE9654011.1 or MCE9655811.1 or MCE9655077.1

64. ATP:carbamate phosphotransferase, EC 2.7.2.2
   ATP + CO2 + NH3 <=> ADP + 2 H+ + Carbamoylphosphate  (cytosol)
   Genes: MCE9655251.1

65. ATP diphosphohydrolase (diphosphate-forming), EC 3.6.1.8
   H2O + ATP => PPi + AMP + 2 H+  (cytosol)
   Genes: MCE9656434.1

66. 2'-Deoxyinosine-5'-triphosphate pyrophosphohydrolase, EC 3.6.1.-, 3.6.1.19
   dITP + H2O => dIMP + PPi + 2 H+  (cytosol)
   Genes: MCE9655880.1

67. 2'-Deoxyadenosine 5'-triphosphate:oxydized-thioredoxin 2'-oxidoreductase, EC 1.17.4.2
   ATP + trdrd => H2O + dATP + trdox  (cytosol)
   Genes: MCE9654866.1 or MCE9656007.1

68. rxn04457
   5-Hydroxy-2-oxo-4-ureido-2,5-dihydro-1H-imidazole-5-carboxylate => (R)-Allantoin + CO2  (cytosol)

69. ATP:deoxyadenosine 5'-phosphotransferase, EC 2.7.1.76
   ATP + Deoxyadenosine => dAMP + ADP + H+  (cytosol)
   Genes: MCE9654014.1 and MCE9654014.1

70. 2'-Deoxyadenosine 5'-monophosphate phosphohydrolase, EC 3.1.3.5
   H2O + dAMP => Phosphate + Deoxyadenosine  (cytosol)
   Genes: MCE9654312.1 or MCE9654331.1 or MCE9653993.1 or MCE9655767.1

Genes: MCE9656639.1, MCE9654318.1, MCE9656447.1, MCE9656309.1, MCE9656657.1, MCE9656348.1, MCE9656724.1, MCE9656721.1, MCE9655255.1, MCE9656725.1, MCE9656723.1, MCE9656720.1, MCE9655880.1, MCE9656347.1, MCE9655433.1, MCE9655989.1, MCE9654312.1, MCE9654331.1, MCE9653993.1, MCE9655767.1, MCE9656093.1, MCE9654597.1, MCE9655892.1, MCE9654866.1, MCE9656007.1, MCE9654014.1, MCE9654026.1, MCE9653982.1, MCE9656596.1, MCE9655778.1, MCE9653817.1, MCE9655758.1, MCE9654025.1, MCE9654928.1, MCE9654029.1, MCE9654024.1, MCE9654691.1, MCE9655719.1, MCE9654030.1, MCE9655412.1, MCE9655411.1, MCE9655015.1, MCE9655128.1, MCE9654986.1, MCE9656332.1, MCE9656333.1, MCE9656334.1, MCE9656329.1, MCE9656328.1, MCE9656330.1, MCE9656331.1, MCE9654027.1, MCE9656062.1, MCE9655893.1, MCE9653828.1, MCE9656434.1, MCE9654023.1, MCE9654011.1, MCE9655811.1, MCE9655077.1, MCE9655251.1, MCE9656722.1, MCE9654028.1, MCE9656810.1

Subsystem: Purine metabolism